Aminoacyl-tRNA biosynthesis - Streptomyces sp. JL2001
KEGG pathway stjl00970
Organism: Streptomyces sp. JL2001 (Prokaryotes > Bacteria > Actinomycetota > Streptomyces)
Derived from the reference map by orthology, which does not show that the pathway is active here.
Only part of this genome's gene assignments is listed here.
Class: Genetic Information Processing > Translation

Reactions:
L-Tyrosine => L-Tyrosyl-tRNA(Tyr). ATP + L-Tyrosine + tRNA(Tyr) <=> AMP + Diphosphate + L-Tyrosyl-tRNA(Tyr) (R02918, EC 6.1.1.1). Catalysed by tyrosyl-tRNA synthetase: tyrS (ACE1OA_27045).
L-Arginine => L-Arginyl-tRNA(Arg). ATP + L-Arginine + tRNA(Arg) <=> AMP + Diphosphate + L-Arginyl-tRNA(Arg) (R03646, EC 6.1.1.19). Catalysed by arginyl-tRNA synthetase: nrtL (ACE1OA_11100), argS (ACE1OA_19565).
L-Asparaginyl-tRNA(Asn) => L-Aspartyl-tRNA(Asn). L-Asparaginyl-tRNA(Asn) + L-Glutamate + Orthophosphate + ADP <=> L-Aspartyl-tRNA(Asn) + L-Glutamine + ATP + H2O (R04212, EC 6.3.5.6). Catalysed by aspartyl-tRNA(Asn)/glutamyl-tRNA(Gln) amidotransferase subunit B: gatB (ACE1OA_10355); aspartyl-tRNA(Asn)/glutamyl-tRNA(Gln) amidotransferase subunit C: gatC (ACE1OA_10370).
L-Cysteine => L-Cysteinyl-tRNA(Cys). ATP + L-Cysteine + tRNA(Cys) <=> AMP + Diphosphate + L-Cysteinyl-tRNA(Cys) (R03650, EC 6.1.1.16). Catalysed by cysteinyl-tRNA synthetase: cysS (ACE1OA_15775).
Glutaminyl-tRNA => L-Glutamyl-tRNA(Gln). Glutaminyl-tRNA + L-Glutamate + Orthophosphate + ADP <=> L-Glutamyl-tRNA(Gln) + L-Glutamine + ATP + H2O (R03905, EC 6.3.5.7). Catalysed by aspartyl-tRNA(Asn)/glutamyl-tRNA(Gln) amidotransferase subunit B: gatB; aspartyl-tRNA(Asn)/glutamyl-tRNA(Gln) amidotransferase subunit C: gatC.
L-Histidine => L-Histidyl-tRNA(His). ATP + L-Histidine + tRNA(His) <=> AMP + Diphosphate + L-Histidyl-tRNA(His) (R03655, EC 6.1.1.21). Catalysed by histidyl-tRNA synthetase: hisS (ACE1OA_28815).
L-Isoleucine => L-Isoleucyl-tRNA(Ile). ATP + L-Isoleucine + tRNA(Ile) <=> AMP + Diphosphate + L-Isoleucyl-tRNA(Ile) (R03656, EC 6.1.1.5). Catalysed by isoleucyl-tRNA synthetase: ileS (ACE1OA_25645).
L-Leucine => L-Leucyl-tRNA. ATP + L-Leucine + tRNA(Leu) <=> AMP + Diphosphate + L-Leucyl-tRNA (R03657, EC 6.1.1.4). Catalysed by leucyl-tRNA synthetase: leuS (ACE1OA_23070).
L-Lysine => L-Lysyl-tRNA. ATP + L-Lysine + tRNA(Lys) <=> AMP + Diphosphate + L-Lysyl-tRNA (R03658, EC 6.1.1.6). Catalysed by lysyl-tRNA synthetase, class I: lysS (ACE1OA_19570).
L-Phenylalanine => L-Phenylalanyl-tRNA(Phe). ATP + L-Phenylalanine + tRNA(Phe) <=> AMP + Diphosphate + L-Phenylalanyl-tRNA(Phe) (R03660, EC 6.1.1.20). Catalysed by phenylalanyl-tRNA synthetase alpha chain: pheS (ACE1OA_28325); phenylalanyl-tRNA synthetase beta chain: pheT (ACE1OA_28330).
L-Serine => L-Seryl-tRNA(Ser). ATP + L-Serine + tRNA(Ser) <=> AMP + Diphosphate + L-Seryl-tRNA(Ser) (R03662, EC 6.1.1.11). Catalysed by seryl-tRNA synthetase: serS (ACE1OA_17000).
L-Threonine => L-Threonyl-tRNA(Thr). ATP + L-Threonine + tRNA(Thr) <=> AMP + Diphosphate + L-Threonyl-tRNA(Thr) (R03663, EC 6.1.1.3). Catalysed by threonyl-tRNA synthetase: thrS (ACE1OA_10680), thrS (ACE1OA_28695).
L-Tryptophan => L-Tryptophanyl-tRNA(Trp). ATP + L-Tryptophan + tRNA(Trp) <=> AMP + Diphosphate + L-Tryptophanyl-tRNA(Trp) (R03664, EC 6.1.1.2). Catalysed by tryptophanyl-tRNA synthetase: trpS (ACE1OA_13700), trpS (ACE1OA_19440).
L-Aspartate => L-Aspartyl-tRNA(Asp). tRNA(Asp) + L-Aspartate + ATP <=> L-Aspartyl-tRNA(Asp) + Diphosphate + AMP (R05577, EC 6.1.1.12). Catalysed by aspartyl-tRNA synthetase: aspS (ACE1OA_17960).
L-Glutamate => L-Glutamyl-tRNA(Glu). tRNA(Glu) + L-Glutamate + ATP <=> L-Glutamyl-tRNA(Glu) + Diphosphate + AMP (R05578, EC 6.1.1.17). Catalysed by glutamyl-tRNA synthetase: gltX (ACE1OA_10065).
L-Serine => L-Seryl-tRNA(Sec). ATP + L-Serine + tRNA(Sec) <=> AMP + Diphosphate + L-Seryl-tRNA(Sec) (R08218, EC 6.1.1.11). Catalysed by seryl-tRNA synthetase: serS.
